Butanoate metabolism in Lacticaseibacillus rhamnosus
Subsystem of 47715.587 (emmamglass/ProbioticsAndWomensHealth), a genome-scale metabolic model of Lacticaseibacillus rhamnosus. It holds 5 reactions and 4 genes.
The model file names no subsystems; reactions are grouped by the subsystem or pathway that their identifiers have in BiGG, VMH, KEGG or MetaCyc, so a group may be only a fragment of its pathway.
Identifiers like lrl:LC705_01883 are KEGG genes, often of other species, which seem to stand in for this genome's matching genes.

reaction | equation | compartment | EC | gene rule | PMID
rxn15383_c: (S)-2-Hydroxy-2-Methyl-3-Oxobutanoate Carboxy-Lyase | H+ + (2S)-2-hydroxy-2-methyl-3-oxobutanoate → (-)-acetoin + CO2 | cytosol | 4.1.1.5 | lrl:LC705_01883 | -
rxn02527_c: rxn02527 | Butanal + NADH + H+ ⇌ n-Butanol + NAD | cytosol | 1.1.1.- | wei:EQG49_00870 | -
rxn19673_c: ENZRXN-201-RXN | NADPH + H+ + Butanal ⇌ NADP + n-Butanol | cytosol | 1.1.1.- | wei:EQG49_00870 | -
rxn34627_c: butanal dehydrogenase | NAD + CoA + Butanal ⇌ NADH + H+ + Butyryl-CoA | cytosol | 1.2.1.10, 1.2.1.57, 1.2.1.87 | lrl:LC705_00751 | -
rxn00871_c: Butanoyl-Coa:Phosphate Butanoyltransferase | Phosphate + Butyryl-CoA ⇌ Butanoylphosphate + CoA | cytosol | 2.3.1.19 | cni:Calni_0776 | -

Genes: lrl:LC705_01883, wei:EQG49_00870, cni:Calni_0776, lrl:LC705_00751